1403338.3 (emmamglass/Bacterial_Pathogens_GENRE_Database): Purine metabolism
Organism: Porphyromonas gingivalis A7A1-28
68 reactions and 73 genes.
The model file names no subsystems; reactions are grouped by the subsystem or pathway that their identifiers have in BiGG, VMH, KEGG or MetaCyc, so a group may be only a fragment of its pathway.
The model names genes by KEGG entries, such as erb:A4V01_17815. These are probably homologs, not this organism's own genes.

reaction | equation | compartment | EC | gene rule | PMID
2'-Deoxyguanosine 5'-diphosphate:oxidized-thioredoxin | GDP + trdrd <=> dGDP + H2O + trdox | cytosol | 1.17.4.1 | erb:A4V01_17815 or pgt:PGTDC60_1086 | -
Dgmp Phosphotransferase | ATP + H+ + dGMP <=> ADP + dGDP | cytosol | 2.7.4.12, 2.7.4.8 | pgi:PG_0512 | -
2'-Deoxyadenosine 5'-diphosphate:oxidized-thioredoxin | ADP + trdrd <=> dADP + H2O + trdox | cytosol | 1.17.4.1 | erb:A4V01_17815 or pgt:PGTDC60_1086 | -
Atp:Damp Phosphotransferase | dAMP + ATP + H+ <=> ADP + dADP | cytosol | 2.7.4.11, 2.7.4.3 | pgn:PGN_0814 | -
Adenylokinase | ATP + AMP + H+ <=> 2 ADP | cytosol | 2.7.4.3 | pgn:PGN_0814 | -
5-carboxyamino-1-(5-phospho-D-ribosyl)imidazole carboxymutase | 5'-Phosphoribosyl-4-carboxy-5-aminoimidazole => 5-phosphoribosyl-5-carboxyaminoimidazole + H+ | cytosol | 5.4.99.18 | pgi:PG_0951 | -
Glutamine Ribosylpyrophosphate 5-Phosphate Amidotransferase | L-Glutamine + PRPP + H2O => 5-Phosphoribosylamine + PPi + L-Glutamate + H+ | cytosol | 2.4.2.14 | dpd:Deipe_0718 or pgt:PGTDC60_1646 | -
Phosphoribosylglycinamide Synthetase | ATP + Glycine + 5-Phosphoribosylamine => ADP + Phosphate + H+ + GAR | cytosol | 6.3.4.13 | pgn:PGN_1148 | -
Phosphoribosylglycinamide Formyltransferase | 10-Formyltetrahydrofolate + GAR <=> H+ + Tetrahydrofolate + N-Formyl-GAR | cytosol | 2.1.2.2 | pgn:PGN_1706 | -
10-Formyltetrahydrofolate:5'-phosphoribosyl-5-amino-4- | 10-Formyltetrahydrofolate + AICAR <=> FAICAR + Tetrahydrofolate | cytosol | 2.1.2.3 | pgi:PG_1397 | -
IMP 1,2-hydrolase (decyclizing) | FAICAR => H2O + IMP | cytosol | 2.1.2.3, 3.5.4.10 | pgi:PG_1397 | -
IMP dehydrogenase | H2O + NAD + IMP <=> NADH + H+ + XMP | cytosol | 1.1.1.205 | tko:TK0194 or pgi:PG_0523 or mig:Metig_1011 | -
Xanthosine 5'-Phosphate Phosphohydrolase | H2O + XMP => Phosphate + Xanthosine | cytosol | 3.1.3.5 | csh:Closa_3590 or pgi:PG_2163 or bxy:BXY_10430 | -
Gmp Synthetase | ATP + NH3 + XMP => PPi + AMP + 3 H+ + GMP | cytosol | 6.3.4.1, 6.3.5.2 | pgt:PGTDC60_1715 | -
Guanylate Kinase | ATP + H+ + GMP <=> ADP + GDP | cytosol | 2.7.4.8 | pgi:PG_0512 | -
5'-AMP nucleotidase | H2O + GMP <=> Phosphate + Guanosine | cytosol | 3.1.3.5 | csh:Closa_3590 or pgi:PG_2163 or bxy:BXY_10430 | -
GMP synthase | H2O + ATP + L-Glutamine + XMP => PPi + AMP + L-Glutamate + 3 H+ + GMP | cytosol | 6.3.5.2 | pgt:PGTDC60_1715 | -
5'-AMP nucleotidase | H2O + IMP <=> Phosphate + Inosine | cytosol | 3.1.3.5, 3.1.3.99 | csh:Closa_3590 or pgi:PG_2163 or bxy:BXY_10430 | -
ADENYLOSUCCINATE-SYNTHASE-RXN | GTP + L-Aspartate + IMP => Phosphate + GDP + 2 H+ + Adenylosuccinate | cytosol | 6.3.4.4 | pgn:PGN_1504 | -
6-N-(1,2-dicarboxyethyl)AMP AMP-lyase | Adenylosuccinate <=> AMP + Fumarate | cytosol | 4.3.2.2 | pgn:PGN_1220 | -
6-N-(1,2-Dicarboxyethyl)Amp Amp-Lyase | SAICAR <=> Fumarate + AICAR | cytosol | 4.3.2.2 | pgn:PGN_1220 | -
Phosphoribosylformylglycinamidine Synthase | N-Formyl-GAR + H2O + ATP + L-Glutamine => 5'-Phosphoribosylformylglycinamidine + ADP + Phosphate + L-Glutamate + H+ | cytosol | 6.3.5.3 | pgn:PGN_1666 | -
Phosphoribosylformylglycinamidine Cyclo-Ligase | ATP + 5'-Phosphoribosylformylglycinamidine <=> ADP + Phosphate + H+ + AIR | cytosol | 6.3.3.1 | pgn:PGN_2023 | -
Sulfate Adenylyltransferase | APS + PPi => Sulfate + ATP | cytosol | 2.7.7.4 | bju:BJ6T_83700 or nde:NIDE0411 or noa:BKM31_10935 or asz:ASN_3690 or psey:GU243_10370 or cad:Curi_c25190 | -
Adenylylsulfate Kinase | ATP + APS <=> 3-phosphoadenylylsulfate + ADP + H+ | cytosol | 2.7.1.25 | bju:BJ6T_83700 or nde:NIDE0411 or noa:BKM31_10935 or asz:ASN_3690 or cad:Curi_c25190 | -
2'-Deoxyinosine-5'-triphosphate pyrophosphohydrolase | dITP + H2O => dIMP + PPi + 2 H+ | cytosol | 3.6.1.-, 3.6.1.19 | pgi:PG_1703 or pgt:PGTDC60_0698 | -
XTP pyrophosphohydrolase | XTP + H2O => XMP + PPi + 2 H+ | cytosol | 3.6.1.-, 3.6.1.19, 3.6.1.66 | pgi:PG_1703 or pgt:PGTDC60_0698 | -
GTP diphosphohydrolase (diphosphate-forming) | H2O + GTP => PPi + 2 H+ + GMP | cytosol | 3.6.1.19, 3.6.1.8 | pgi:PG_1703 or pgt:PGTDC60_0698 | -
Inosine 5'-triphosphate pyrophosphohydrolase | ITP + H2O => IMP + PPi + 2 H+ | cytosol | 3.6.1.-, 3.6.1.19, 3.6.1.8 | pgi:PG_1703 or pgt:PGTDC60_0698 | -
Deoxyadenosine 5'-Triphosphate:Dna Deoxynucleotidyltransferase (Dna-Directed) | PPi => dATP | cytosol | 2.7.7.7 | pgn:PGN_0034 or pgi:PG_0949 or pgn:PGN_1786 or pgt:PGTDC60_0502 or sbag:UW38_C0001G0128 or pcre:NCTC12858_00134 or dok:MED134_06494 or pgn:PGN_1015 or gog:C1280_07965 or kbs:EPA93_43445 or pgi:PG_1418 or pgi:PG_1794 or pgi:PG_1852 | -
Deoxyguanosine 5'-Triphosphate:Dna Deoxynucleotidyltransferase (Dna-Directed) | PPi => dGTP | cytosol | 2.7.7.7 | pgn:PGN_0034 or pgi:PG_0949 or pgn:PGN_1786 or pgt:PGTDC60_0502 or sbag:UW38_C0001G0128 or pcre:NCTC12858_00134 or dok:MED134_06494 or pgn:PGN_1015 or gog:C1280_07965 or kbs:EPA93_43445 or pgi:PG_1418 or pgi:PG_1794 or pgi:PG_1852 | -
2'-Deoxyguanosine 5'-triphosphate diphosphohydrolase | dGTP + H2O => dGMP + PPi + 2 H+ | cytosol | 3.6.1.-, 3.6.1.19 | pgi:PG_1703 or pgt:PGTDC60_0698 | -
2'-Deoxyguanosine 5'-monophosphate phosphohydrolase | H2O + dGMP => Phosphate + Deoxyguanosine | cytosol | 3.1.3.5 | csh:Closa_3590 or pgi:PG_2163 or bxy:BXY_10430 | -
dGTP triphosphohydrolase | H2O + dGTP <=> Deoxyguanosine + H+ + Triphosphate | cytosol | 3.1.5.1 | pgt:PGTDC60_0276 or rbc:BN938_0362 | -
2',3'-Cyclic GMP 3'-nucleotidohydrolase | 2',3'-Cyclic GMP + H2O <=> Gp + H+ | cytosol | 3.1.4.16 | pgn:PGN_0282 | -
3'-nucleotidase (GMP) | H2O + Gp => Guanosine + Phosphate | cytosol | 3.1.3.6 | pgn:PGN_0282 | -
2',3'-Cyclic AMP 3'-nucleotidohydrolase | 2',3'-Cyclic AMP + H2O <=> 3'-AMP + H+ | cytosol | 3.1.4.16 | pgn:PGN_0282 | -
3'-Adenosine monophosphate phosphohydrolase | H2O + 3'-AMP => Adenosine + Phosphate | cytosol | 3.1.3.6 | pgn:PGN_0282 | -
Purine Nucleoside Phosphorylase | Phosphate + Adenosine <=> Adenine + Ribose 1-phosphate | cytosol | 2.4.2.1 | pgi:PG_0558 | -
Deoxyadenosine:orthophosphate ribosyltransferase | Adenine + deoxyribose-1-phosphate => Deoxyadenosine + Phosphate | cytosol | 2.4.2.1 | pgi:PG_0558 | -
ADENPRIBOSYLTRAN-RXN | PRPP + Adenine => PPi + AMP + H+ | cytosol | 2.4.2.7, 2.4.2.8 | pgi:PG_0792 | -
Amp Phosphoribohydrolase | H2O + AMP <=> alpha-D-Ribose 5-phosphate + Adenine | cytosol | 3.2.2.4 | pgi:PG_0948 | -
Inosine:Phosphate Alpha-D-Ribosyltransferase | HYXN + Ribose 1-phosphate => Inosine + Phosphate | cytosol | 2.4.2.1, 2.4.2.15 | pgi:PG_0558 | -
Xanthosine:Orthophosphate Ribosyltransferase | XAN + Ribose 1-phosphate => Xanthosine + Phosphate | cytosol | 2.4.2.-, 2.4.2.1 | pgi:PG_0558 | -
Purine Nucleoside Phosphorylase | Guanine + Ribose 1-phosphate => Phosphate + Guanosine | cytosol | 2.4.2.1, 2.4.2.15 | pgi:PG_0558 | -
Deoxyguanosine:orthophosphate ribosyltransferase | Guanine + deoxyribose-1-phosphate => Deoxyguanosine + Phosphate | cytosol | 2.4.2.1, 2.4.2.4 | pgi:PG_0558 | -
Deoxyinosine:orthophosphate ribosyltransferase | HYXN + deoxyribose-1-phosphate => Deoxyinosine + Phosphate | cytosol | 2.4.2.1, 2.4.2.4 | pgi:PG_0558 | -
3.6.4.9-RXN | H2O + ATP => ADP + Phosphate + H+ | cytosol | 3.6.1.15, 3.6.1.3, 3.6.1.5 | pgt:PGTDC60_0679 or enn:FRE64_03315 or micc:AUP74_00349 or pgn:PGN_0492 | -
Adenylate Cyclase, Nucleus | ATP => cAMP + PPi + H+ | cytosol | 4.6.1.1 | lep:Lepto7376_4199 or lbo:LBWT_16550 or pgt:PGTDC60_2196 or lfs:HFV01_24045 | -
Adenosine 3',5'-Phosphate 5'-Nucleotidohydrolase, Nucleus | H2O + cAMP => AMP + H+ | cytosol | 3.1.4.17, 3.1.4.53 | pms:KNP414_03441 | -
Guanylate Cyclase, Nucleus | GTP => cGMP + PPi + H+ | cytosol | 4.6.1.1, 4.6.1.2 | lep:Lepto7376_4199 or lbo:LBWT_16550 or pgt:PGTDC60_2196 or lfs:HFV01_24045 | -
APS:ATP adenylyltransferase | ATP + APS => AppppA + Sulfate + H+ | cytosol | 2.7.7.53 | mmal:CKJ54_13250 | -
ADP:ATP adenylyltransferase | ATP + ADP => Phosphate + H+ + AppppA | cytosol | 2.7.7.53 | mmal:CKJ54_13250 | -
AMP polynucleotidylexotransferase | PPi => ATP | cytosol | 2.7.7.19, 2.7.7.48, 2.7.7.6 | pgi:PG_1911 or pgn:PGN_1570 or coo:CCU_27490 or ipa:Isop_1658 or pgt:PGTDC60_1509 | -
Gtp:Rna Guanylyltransferase (Dna-Directed) | PPi => GTP | cytosol | 2.7.7.48, 2.7.7.6 | pgi:PG_1911 or pgn:PGN_1570 or coo:CCU_27490 or ipa:Isop_1658 or pgt:PGTDC60_1509 | -
Polyribonucleotide:Phosphate Guanylyltransferase | Phosphate => GDP | cytosol | 2.7.7.8 | pgi:PG_0766 | -
Polyribonucleotide:Phosphate Adenylyltransferase | Phosphate => ADP | cytosol | 2.7.7.8 | pgi:PG_0766 | -
Gtp Diphosphokinase | ATP + GTP <=> AMP + 2 H+ + Guanosine 5'-triphosphate,3'-diphosphate | cytosol | 2.7.6.5 | pgn:PGN_0465 or pgn:PGN_1757 | -
Guanosine-5'-Triphosphate,3'-Diphosphate Pyrophosphatase | Guanosine 5'-triphosphate,3'-diphosphate + H2O => Guanosine 3',5'-bis(diphosphate) + Phosphate + H+ | cytosol | 3.6.1.11, 3.6.1.40 | pgt:PGTDC60_0562 or thet:F1847_00030 or tav:G4V39_10830 | -
Guanosine-3',5'-bis(diphosphate) 3'-pyrophosphohydrolase | H2O + Guanosine 3',5'-bis(diphosphate) => PPi + GDP | cytosol | 3.1.7.2 | pgn:PGN_0465 or pgn:PGN_1757 | -
Phosphoribosylaminoimidazole-Succinocarboxamide Synthetase | ATP + L-Aspartate + 5'-Phosphoribosyl-4-carboxy-5-aminoimidazole => ADP + Phosphate + 2 H+ + SAICAR | cytosol | 6.3.2.6 | pgt:PGTDC60_0896 | -
Guanine Deaminase | H2O + H+ + Guanine => NH3 + XAN | cytosol | 3.5.4.3 | pgt:PGTDC60_0572 | -
Xmp:Pyrophosphate Phosphoribosyltransferase | PRPP + XAN => PPi + H+ + XMP | cytosol | 2.4.2.22, 2.4.2.8 | pgi:PG_0792 or pgi:PG_2147 | -
5'-Nucleotidase | H2O + AMP => Phosphate + Adenosine | cytosol | 3.1.3.5 | csh:Closa_3590 or pgi:PG_2163 or bxy:BXY_10430 | -
2'-Deoxyadenosine 5'-monophosphate phosphohydrolase | H2O + dAMP => Phosphate + Deoxyadenosine | cytosol | 3.1.3.5 | csh:Closa_3590 or pgi:PG_2163 or bxy:BXY_10430 | -
Hypoxanthine Phosphoribosyltransferase | PRPP + HYXN => PPi + H+ + IMP | cytosol | 2.4.2.8 | pgi:PG_0792 | -
Diphosphate 5-Phospho-Alpha-D-Ribosyltransferase | PRPP + Guanine => PPi + H+ + GMP | cytosol | 2.4.2.22, 2.4.2.7, 2.4.2.8 | pgi:PG_0792 or pgi:PG_2147 | -
Bis(5'-Adenosyl)-Triphosphatase | ApppA + H2O => ADP + AMP + H+ | cytosol | 3.6.1.29 | kba:A0U89_01885 | -

Genes: erb:A4V01_17815, pgt:PGTDC60_1086, pgn:PGN_0814, pgi:PG_0951, dpd:Deipe_0718, pgt:PGTDC60_1646, bju:BJ6T_83700, nde:NIDE0411, noa:BKM31_10935, asz:ASN_3690, psey:GU243_10370, cad:Curi_c25190, pgi:PG_1703, pgt:PGTDC60_0698, pgn:PGN_0034, pgi:PG_0949, pgn:PGN_1786, pgt:PGTDC60_0502, sbag:UW38_C0001G0128, pcre:NCTC12858_00134, dok:MED134_06494, pgn:PGN_1015, gog:C1280_07965, kbs:EPA93_43445, pgi:PG_1418, pgi:PG_1794, pgi:PG_1852, pgi:PG_0512, pgn:PGN_0282, pgi:PG_0558, pgt:PGTDC60_0679, enn:FRE64_03315, micc:AUP74_00349, pgn:PGN_0492, lep:Lepto7376_4199, lbo:LBWT_16550, pgt:PGTDC60_2196, lfs:HFV01_24045, mmal:CKJ54_13250, tko:TK0194, pgi:PG_0523, mig:Metig_1011, pgn:PGN_1666, pgi:PG_1911, pgn:PGN_1570, coo:CCU_27490, ipa:Isop_1658, pgt:PGTDC60_1509, pgt:PGTDC60_0562, thet:F1847_00030, tav:G4V39_10830, pgi:PG_1397, pgi:PG_0766, pgn:PGN_1220, pgn:PGN_0465, pgn:PGN_1757, pgt:PGTDC60_0896, pgn:PGN_1706, pgn:PGN_1148, pgt:PGTDC60_0572, csh:Closa_3590, pgi:PG_2163, bxy:BXY_10430, pgi:PG_0792, pgi:PG_2147, pgt:PGTDC60_0276, rbc:BN938_0362, pms:KNP414_03441, kba:A0U89_01885, pgi:PG_0948, pgn:PGN_1504, pgt:PGTDC60_1715, pgn:PGN_2023